A KEGG organism pathway
Organism: Cutibacterium acnes TypeIA2 P.acn33 (Prokaryotes > Bacteria > Actinomycetota > Cutibacterium)
Genes are placed on KEGG's reference pathway by orthology. The organism may not use every step.

## Reaction sequence 1
1) 5-Phospho-alpha-D-ribose 1-diphosphate <=> 1-(5-Phospho-D-ribosyl)-ATP. 1-(5-Phospho-D-ribosyl)-ATP + Diphosphate <=> ATP + 5-Phospho-alpha-D-ribose 1-diphosphate (R01071, EC 2.4.2.17). Catalysed by ATP phosphoribosyltransferase: hisG (TIA2EST2_06970).
2) 1-(5-Phospho-D-ribosyl)-ATP => Phosphoribosyl-AMP. 1-(5-Phospho-D-ribosyl)-ATP + H2O <=> Phosphoribosyl-AMP + Diphosphate (R04035, EC 3.6.1.31). Catalysed by phosphoribosyl-ATP pyrophosphohydrolase: hisE (TIA2EST2_06975).
3) Phosphoribosyl-AMP => 5-(5-Phospho-D-ribosylaminoformimino)-1-(5-phosphoribosyl)-imidazole-4-carboxamide. Phosphoribosyl-AMP + H2O <=> 5-(5-Phospho-D-ribosylaminoformimino)-1-(5-phosphoribosyl)-imidazole-4-carboxamide (R04037, EC 3.5.4.19). Catalysed by phosphoribosyl-AMP cyclohydrolase: hisI (TIA2EST2_05505).
4) 5-(5-Phospho-D-ribosylaminoformimino)-1-(5-phosphoribosyl)-imidazole-4-carboxamide <=> N-(5'-Phospho-D-1'-ribulosylformimino)-5-amino-1-(5''-phospho-D-ribosyl)-4-imidazolecarboxamide (R04640, EC 5.3.1.16). Catalysed by phosphoribosyl isomerase A: TIA2EST2_05650.
5) N-(5'-Phospho-D-1'-ribulosylformimino)-5-amino-1-(5''-phospho-D-ribosyl)-4-imidazolecarboxamide => D-erythro-1-(Imidazol-4-yl)glycerol 3-phosphate. N-(5'-Phospho-D-1'-ribulosylformimino)-5-amino-1-(5''-phospho-D-ribosyl)-4-imidazolecarboxamide + L-Glutamine <=> D-erythro-1-(Imidazol-4-yl)glycerol 3-phosphate + 1-(5'-Phosphoribosyl)-5-amino-4-imidazolecarboxamide + L-Glutamate (R04558, EC 4.3.2.10). Catalysed by imidazole glycerol-phosphate synthase subunit HisF: TIA2EST2_06775; imidazole glycerol-phosphate synthase subunit HisH: TIA2EST2_05645.
6) D-erythro-1-(Imidazol-4-yl)glycerol 3-phosphate => 3-(Imidazol-4-yl)-2-oxopropyl phosphate. D-erythro-1-(Imidazol-4-yl)glycerol 3-phosphate <=> 3-(Imidazol-4-yl)-2-oxopropyl phosphate + H2O (R03457, EC 4.2.1.19). Catalysed by imidazoleglycerol-phosphate dehydratase: TIA2EST2_05640.
7) 3-(Imidazol-4-yl)-2-oxopropyl phosphate <=> L-Histidinol phosphate. L-Histidinol phosphate + 2-Oxoglutarate <=> 3-(Imidazol-4-yl)-2-oxopropyl phosphate + L-Glutamate (R03243, EC 2.6.1.9). Catalysed by histidinol-phosphate aminotransferase: TIA2EST2_00160, TIA2EST2_05635.
8) L-Histidinol phosphate => L-Histidinol. L-Histidinol phosphate + H2O <=> L-Histidinol + Orthophosphate (R03013, EC 3.1.3.15). Catalysed by histidinol-phosphatase: TIA2EST2_06235.
9) L-Histidinol => L-Histidinal. L-Histidinol + NAD+ <=> L-Histidinal + NADH + H+ (R03012, EC 1.1.1.23). Catalysed by histidinol dehydrogenase: hisD (TIA2EST2_05630).
10) L-Histidinal => L-Histidine. L-Histidinal + H2O + NAD+ <=> L-Histidine + NADH + H+ (R01163, EC 1.1.1.23). Catalysed by histidinol dehydrogenase: hisD.

## Reaction sequence 2 (genes listed for only part of it)
1) L-Histidine => Urocanate. L-Histidine <=> Urocanate + Ammonia (R01168, EC 4.3.1.3). Catalysed by histidine ammonia-lyase: TIA2EST2_10520.
2) Urocanate => 4-Imidazolone-5-propanoate. 4-Imidazolone-5-propanoate <=> Urocanate + H2O (R02914, EC 4.2.1.49). Catalysed by urocanate hydratase: TIA2EST2_10500.
3) 4-Imidazolone-5-propanoate => N-Formimino-L-glutamate. 4-Imidazolone-5-propanoate + H2O <=> N-Formimino-L-glutamate (R02288, EC 3.5.2.7). Catalysed by imidazolonepropionase: TIA2EST2_10515.
4) N-Formimino-L-glutamate => N-Formyl-L-glutamate. Reaction R02286. No gene is listed for this step.
5) N-Formyl-L-glutamate => L-Glutamate. Reaction R00525. No gene is listed for this step.

## Further reactions
  N-Methylhistamine => Methylimidazole acetaldehyde. N-Methylhistamine + H2O + Oxygen <=> Methylimidazole acetaldehyde + Ammonia + Hydrogen peroxide (R04674, EC 1.4.3.4). Catalysed by monoamine oxidase: TIA2EST2_01215.

The pathway described above: Histidine metabolism - Cutibacterium acnes TypeIA2 P.acn33
KEGG pathway paz00340
Class: Metabolism > Amino acid metabolism

## Modules complete in this genome
  Histidine biosynthesis, PRPP => histidine (M00026)
